Citrate cycle (TCA cycle) - Azospirillum sp. TSA2s
KEGG pathway azp00020
Organism: Azospirillum sp. TSA2s (Prokaryotes > Bacteria > Alphaproteobacteria > Azospirillum)
Genes are placed on KEGG's reference pathway by orthology. The organism may not use every step.
Only part of this genome's gene assignments is listed here.
Class: Metabolism > Carbohydrate metabolism

[Citrate cycle, first carbon oxidation, oxaloacetate => 2-oxoglutarate (module M00010, complete in this genome)]
Step 1: Oxaloacetate + Acetyl-CoA <=> Citrate. Citrate + CoA <=> Acetyl-CoA + H2O + Oxaloacetate (R00351, EC 2.3.3.1). Catalysed by citrate synthase: E6C67_11695.
Step 2: Citrate <=> Isocitrate. Citrate <=> cis-Aconitate + H2O (R01325, EC 4.2.1.3). Catalysed by aconitate hydratase 2 / 2-methylisocitrate dehydratase: acnB (E6C67_15580); aconitate hydratase A / 2-methylisocitrate dehydratase: acnA (E6C67_25420). Then: Isocitrate <=> cis-Aconitate + H2O (R01900, EC 4.2.1.3). Catalysed by aconitate hydratase 2 / 2-methylisocitrate dehydratase: acnB; aconitate hydratase A / 2-methylisocitrate dehydratase: acnA. Alternatively: Citrate <=> Isocitrate (R01324, EC 4.2.1.3). Catalysed by aconitate hydratase 2 / 2-methylisocitrate dehydratase: acnB; aconitate hydratase A / 2-methylisocitrate dehydratase: acnA.
Step 3: Isocitrate => 2-Oxoglutarate. Isocitrate + NADP+ <=> Oxalosuccinate + NADPH + H+ (R01899, EC 1.1.1.42). Catalysed by isocitrate dehydrogenase: E6C67_32925. Then: Oxalosuccinate <=> 2-Oxoglutarate + CO2 (R00268, EC 1.1.1.42). Catalysed by isocitrate dehydrogenase: E6C67_32925. Alternatively: Isocitrate + NADP+ <=> 2-Oxoglutarate + CO2 + NADPH + H+ (R00267, EC 1.1.1.42). Catalysed by isocitrate dehydrogenase: E6C67_32925.

[Citrate cycle, second carbon oxidation, 2-oxoglutarate => oxaloacetate (module M00011, complete in this genome)]
Step 1: 2-Oxoglutarate + Enzyme N6-(lipoyl)lysine => [Dihydrolipoyllysine-residue succinyltransferase] S-succinyldihydrolipoyllysine. Reaction R00621 then R03316 or R01700.
Step 2: [Dihydrolipoyllysine-residue succinyltransferase] S-succinyldihydrolipoyllysine <=> Succinyl-CoA + Enzyme N6-(dihydrolipoyl)lysine. Succinyl-CoA + Enzyme N6-(dihydrolipoyl)lysine <=> CoA + [Dihydrolipoyllysine-residue succinyltransferase] S-succinyldihydrolipoyllysine (R02570, EC 2.3.1.61). Catalysed by 2-oxoglutarate dehydrogenase E2 component (dihydrolipoamide succinyltransferase): odhB (E6C67_26070).
Step 3: Enzyme N6-(dihydrolipoyl)lysine <=> Enzyme N6-(lipoyl)lysine. Reaction R07618.
Step 4: Succinyl-CoA <=> Succinate. ATP + Succinate + CoA <=> ADP + Orthophosphate + Succinyl-CoA (R00405, EC 6.2.1.5). Catalysed by succinyl-CoA synthetase alpha subunit: sucD (E6C67_20925), sucD (E6C67_26060); succinyl-CoA synthetase beta subunit: sucC (E6C67_20930), sucC (E6C67_26055).
Step 5: Succinate <=> Fumarate. Quinone + Succinate <=> Hydroquinone + Fumarate (R02164, EC 1.3.5.1). Catalysed by succinate dehydrogenase cytochrome b subunit: sdhC (E6C67_26975); succinate dehydrogenase membrane anchor subunit: sdhD (E6C67_26970).
Step 6: Fumarate <=> (S)-Malate. (S)-Malate <=> Fumarate + H2O (R01082, EC 4.2.1.2). Catalysed by fumarate hydratase, class II: fumC (E6C67_22210).
Step 7: (S)-Malate <=> Oxaloacetate. (S)-Malate + NAD+ <=> Oxaloacetate + NADH + H+ (R00342, EC 1.1.1.37). Catalysed by malate dehydrogenase: mdh (E6C67_26050).

[Pyruvate oxidation, pyruvate => acetyl-CoA (module M00307, complete in this genome)]
Step 1: Pyruvate + Thiamin diphosphate => 2-(alpha-Hydroxyethyl)thiamine diphosphate. Pyruvate + Thiamin diphosphate <=> 2-(alpha-Hydroxyethyl)thiamine diphosphate + CO2 (R00014, EC 1.2.4.1). Catalysed by pyruvate dehydrogenase E1 component subunit alpha: pdhA (E6C67_18580), pdhA (E6C67_34555); pyruvate dehydrogenase E1 component: E6C67_17135.
Step 2: 2-(alpha-Hydroxyethyl)thiamine diphosphate + Enzyme N6-(lipoyl)lysine <=> [Dihydrolipoyllysine-residue acetyltransferase] S-acetyldihydrolipoyllysine + Thiamin diphosphate (R03270, EC 1.2.4.1). Catalysed by pyruvate dehydrogenase E1 component subunit alpha: pdhA; pyruvate dehydrogenase E1 component: E6C67_17135.
Step 3: [Dihydrolipoyllysine-residue acetyltransferase] S-acetyldihydrolipoyllysine <=> Acetyl-CoA + Enzyme N6-(dihydrolipoyl)lysine. Acetyl-CoA + Enzyme N6-(dihydrolipoyl)lysine <=> CoA + [Dihydrolipoyllysine-residue acetyltransferase] S-acetyldihydrolipoyllysine (R02569, EC 2.3.1.12). Catalysed by pyruvate dehydrogenase E2 component (dihydrolipoyllysine-residue acetyltransferase): E6C67_31690.
Alternative to steps 1-3: Pyruvate => Acetyl-CoA. Pyruvate + CoA + NAD+ <=> Acetyl-CoA + CO2 + NADH + H+ (R00209, EC 1.2.1.104). Catalysed by pyruvate dehydrogenase E1 component subunit alpha: pdhA; pyruvate dehydrogenase E1 component: E6C67_17135; pyruvate dehydrogenase E2 component (dihydrolipoyllysine-residue acetyltransferase): E6C67_31690. Alternatively: 2 Reduced ferredoxin + Acetyl-CoA + CO2 + 2 H+ <=> 2 Oxidized ferredoxin + Pyruvate + CoA (R01196, EC 1.2.7.1). Catalysed by pyruvate-ferredoxin/flavodoxin oxidoreductase: nifJ (E6C67_15530). Alternatively: Pyruvate + CoA + Oxidized flavodoxin <=> Acetyl-CoA + CO2 + Reduced flavodoxin (R10866, EC 1.2.8.1). Catalysed by pyruvate-ferredoxin/flavodoxin oxidoreductase: nifJ.
Step 4: Enzyme N6-(dihydrolipoyl)lysine <=> Enzyme N6-(lipoyl)lysine. Reaction R07618.

[Modules complete in this genome]
Citrate cycle, first carbon oxidation, oxaloacetate => 2-oxoglutarate (M00010)
Citrate cycle, second carbon oxidation, 2-oxoglutarate => oxaloacetate (M00011)
Gluconeogenesis, oxaloacetate => fructose-6P (M00003)
Pyruvate oxidation, pyruvate => acetyl-CoA (M00307)
